Pathway: Porphyrin metabolism - Alteromonas macleodii Balearic Sea AD45
KEGG pathway amb00860
Organism: Alteromonas macleodii Balearic Sea AD45 (Prokaryotes > Bacteria > other Gammaproteobacteria > Alteromonas)
Genes are placed on KEGG's reference pathway by orthology. The organism may not use every step.
Class: Metabolism > Metabolism of cofactors and vitamins

[Heme biosynthesis, plants and bacteria, glutamate => heme (module M00121, complete in this genome)]
Step 1: L-Glutamate => L-Glutamyl-tRNA(Glu). tRNA(Glu) + L-Glutamate + ATP <=> L-Glutamyl-tRNA(Glu) + Diphosphate + AMP (R05578, EC 6.1.1.17). Catalysed by glutamyl-tRNA synthetase: gltX (AMBAS45_06670).
Step 2: L-Glutamyl-tRNA(Glu) => (S)-4-Amino-5-oxopentanoate. L-Glutamyl-tRNA(Glu) + NADPH + H+ <=> (S)-4-Amino-5-oxopentanoate + tRNA(Glu) + NADP+ (R04109, EC 1.2.1.70). Catalysed by glutamyl-tRNA reductase: AMBAS45_07210.
Step 3: (S)-4-Amino-5-oxopentanoate => 5-Aminolevulinate. 5-Aminolevulinate <=> (S)-4-Amino-5-oxopentanoate (R02272, EC 5.4.3.8). Catalysed by glutamate-1-semialdehyde 2,1-aminomutase: AMBAS45_01840.
Step 4: 5-Aminolevulinate => Porphobilinogen. 2 5-Aminolevulinate <=> Porphobilinogen + 2 H2O (R00036, EC 4.2.1.24). Catalysed by porphobilinogen synthase: AMBAS45_02295.
Step 5: Porphobilinogen => Hydroxymethylbilane. 4 Porphobilinogen + H2O <=> Hydroxymethylbilane + 4 Ammonia (R00084, EC 2.5.1.61). Catalysed by hydroxymethylbilane synthase: hemC (AMBAS45_00530).
Step 6: Hydroxymethylbilane => Uroporphyrinogen III. Hydroxymethylbilane <=> Uroporphyrinogen III + H2O (R03165, EC 4.2.1.75). Catalysed by uroporphyrinogen-III synthase: AMBAS45_00525.
Step 7: Uroporphyrinogen III => Coproporphyrinogen III. Uroporphyrinogen III <=> Coproporphyrinogen III + 4 CO2 (R03197, EC 4.1.1.37). Catalysed by uroporphyrinogen decarboxylase: hemE (AMBAS45_18260).
Step 8: Coproporphyrinogen III => Protoporphyrinogen IX. Coproporphyrinogen III + Oxygen <=> Protoporphyrinogen IX + 2 CO2 + 2 H2O (R03220, EC 1.3.3.3). Catalysed by coproporphyrinogen III oxidase: AMBAS45_00145. Alternatively: Coproporphyrinogen III + 2 S-Adenosyl-L-methionine <=> Protoporphyrinogen IX + 2 CO2 + 2 L-Methionine + 2 5'-Deoxyadenosine (R06895, EC 1.3.98.3). Catalysed by oxygen-independent coproporphyrinogen III oxidase: AMBAS45_11315.
Step 9: Protoporphyrinogen IX => Protoporphyrin. Protoporphyrinogen IX + 3 Acceptor <=> Protoporphyrin + 3 Reduced acceptor (R12605, EC 1.3.99.-). Catalysed by protoporphyrinogen IX oxidase: AMBAS45_15530.
Step 10: Protoporphyrin => Heme. Protoporphyrin + Fe2+ <=> Heme + 2 H+ (R00310, EC 4.98.1.1). Catalysed by protoporphyrin/coproporphyrin ferrochelatase: AMBAS45_18195.

[Siroheme biosynthesis, glutamyl-tRNA => siroheme (module M00846, complete in this genome)]
Step 1: L-Glutamyl-tRNA(Glu) => (S)-4-Amino-5-oxopentanoate. Reaction R04109 (AMBAS45_07210), as in step 2 of module M00121.
Step 2: (S)-4-Amino-5-oxopentanoate => 5-Aminolevulinate. Reaction R02272 (AMBAS45_01840), as in step 3 of module M00121.
Step 3: 5-Aminolevulinate => Porphobilinogen. Reaction R00036 (AMBAS45_02295), as in step 4 of module M00121.
Step 4: Porphobilinogen => Hydroxymethylbilane. Reaction R00084 (hemC), as in step 5 of module M00121.
Step 5: Hydroxymethylbilane => Uroporphyrinogen III. Reaction R03165 (AMBAS45_00525), as in step 6 of module M00121.
Step 6: Uroporphyrinogen III => Precorrin 2. 2 S-Adenosyl-L-methionine + Uroporphyrinogen III <=> 2 S-Adenosyl-L-homocysteine + Precorrin 2 (R03194, EC 2.1.1.107). Catalysed by uroporphyrin-III C-methyltransferase / precorrin-2 dehydrogenase / sirohydrochlorin ferrochelatase: AMBAS45_02880; uroporphyrin-III C-methyltransferase: AMBAS45_03055; uroporphyrin-III C-methyltransferase: AMBAS45_00520.
Step 7: Precorrin 2 => Sirohydrochlorin. Precorrin 2 + NAD+ <=> Sirohydrochlorin + NADH + H+ (R03947, EC 1.3.1.76). Catalysed by uroporphyrin-III C-methyltransferase / precorrin-2 dehydrogenase / sirohydrochlorin ferrochelatase: AMBAS45_02880.
Step 8: Sirohydrochlorin => Siroheme. Siroheme + 2 H+ <=> Fe2+ + Sirohydrochlorin (R02864, EC 4.99.1.4). Catalysed by uroporphyrin-III C-methyltransferase / precorrin-2 dehydrogenase / sirohydrochlorin ferrochelatase: AMBAS45_02880.

[Further reactions]
  Cob(II)yrinate a,c diamide => Adenosyl cobyrinate a,c diamide. 2 ATP + 2 Cob(II)yrinate a,c diamide + [Reduced NADPH---hemoprotein reductase] <=> 2 Triphosphate + 2 Adenosyl cobyrinate a,c diamide + [Oxidized NADPH---hemoprotein reductase] (R12184, EC 2.5.1.17). Catalysed by cob(I)alamin adenosyltransferase: AMBAS45_08090.
  Adenosyl cobyrinate hexaamide => Adenosyl cobinamide. ATP + Adenosyl cobyrinate hexaamide + (R)-1-Aminopropan-2-ol <=> ADP + Orthophosphate + Adenosyl cobinamide (R07302, EC 6.3.1.10). Catalysed by adenosylcobinamide-phosphate synthase: AMBAS45_15365.
  Adenosyl cobyrinate hexaamide => Adenosyl cobinamide phosphate. Adenosyl cobyrinate hexaamide + D-1-Aminopropan-2-ol O-phosphate + ATP <=> Adenosyl cobinamide phosphate + ADP + Orthophosphate (R06529, EC 6.3.1.10). Catalysed by adenosylcobinamide-phosphate synthase: AMBAS45_15365.
  Coproporphyrin III => Fe-coproporphyrin III. Fe-coproporphyrin III + 2 H+ <=> Coproporphyrin III + Fe2+ (R11329, EC 4.99.1.9). Catalysed by protoporphyrin/coproporphyrin ferrochelatase: AMBAS45_18195.
  Cob(I)yrinate a,c diamide => Adenosyl cobyrinate a,c diamide. Cob(I)yrinate a,c diamide + ATP <=> Adenosyl cobyrinate a,c diamide + Triphosphate (R05220, EC 2.5.1.17). Catalysed by cob(I)alamin adenosyltransferase: AMBAS45_08090.
  Uroporphyrinogen I => Coproporphyrinogen I. Uroporphyrinogen I <=> Coproporphyrinogen I + 4 CO2 (R04972, EC 4.1.1.37). Catalysed by uroporphyrinogen decarboxylase: hemE.
  Fe2+ => Fe3+. Oxygen + 4 Fe2+ + 4 H+ <=> 4 Fe3+ + 2 H2O (R00078, EC 1.16.3.1). Catalysed by bacterioferritin: AMBAS45_10200, AMBAS45_10205.
  Heme => Heme O. Heme + H2O + trans,trans-Farnesyl diphosphate <=> Heme O + Diphosphate (R07411, EC 2.5.1.141). Catalysed by heme o synthase: AMBAS45_18920, AMBAS45_19430.
  Heme O => Heme A. Heme O + H2O + 2 Acceptor <=> Heme A + 2 Reduced acceptor (R07412, EC 1.17.99.9). Catalysed by heme a synthase: AMBAS45_19435.
  Cob(I)alamin => Cobamide coenzyme. ATP + Cob(I)alamin <=> Triphosphate + Cobamide coenzyme (R01492, EC 2.5.1.17). Catalysed by cob(I)alamin adenosyltransferase: AMBAS45_08090.
  Cobinamide => Adenosyl cobinamide. ATP + Cobinamide <=> Triphosphate + Adenosyl cobinamide (R07268, EC 2.5.1.17). Catalysed by cob(I)alamin adenosyltransferase: AMBAS45_08090.

[Modules complete in this genome]
  Heme biosynthesis, plants and bacteria, glutamate => heme (M00121)
  Siroheme biosynthesis, glutamyl-tRNA => siroheme (M00846)
